One subsystem of AGORA2 Escherichia coli P0299917 10, a genome-scale metabolic model of Escherichia coli P0299917 10, version 2.01: 3 reactions and 1 gene.

1. a-galactosidase (melibiose), EC 3.2.1.22
   H2O + Melibiose => D-Galactose + D-glucose  (cytosol)
   Genes: ECP029991710_RS01640

2. a-galactosidase (stachyose), EC 3.2.1.22
   H2O + Stachyose <=> D-Galactose + Raffinose  (cytosol)
   Genes: ECP029991710_RS01640

3. Raffinose galactohydrolase, EC 3.2.1.22
   H2O + Raffinose => D-Galactose + Sucrose  (cytosol)
   Genes: ECP029991710_RS01640

Subsystem: Plant polysaccharide degradation